Opitutus_sp_GAS368 (AuReMe/HoloInteract): NAD biosynthesis from 2-amino-3-carboxymuconate semialdehyde
Organism: Opitutus sp. GAS368
4 reactions and 4 genes.

1. rxn02989
   2-amino-3-carboxymuconate-6-semialdehyde => quinolinate + H2O + H+  (cytosol)

2. carboxylating nicotinate-nucleotide diphosphorylase
   5-phospho-α-D-ribose 1-diphosphate + quinolinate + 2 H+ => β-nicotinate D-ribonucleotide + diphosphate + CO2  (cytosol)
   Genes: BLU29_RS01395

3. nicotinate-nucleotide adenylyltransferase
   β-nicotinate D-ribonucleotide + ATP + H+ => nicotinate adenine dinucleotide + diphosphate  (cytosol)
   Genes: (BLU29_RS09080) or (BLU29_RS15385)

4. NAD+ synthase
   ATP + nicotinate adenine dinucleotide + L-glutamine + H2O => H+ + L-glutamate + AMP + diphosphate + NAD+  (cytosol)
   Genes: BLU29_RS16325

Genes: BLU29_RS16325, BLU29_RS09080, BLU29_RS15385, BLU29_RS01395